Pathway: Biosynthesis of amino acids - Acinetobacter baumannii AbH12O-A2
KEGG pathway abk01230
Organism: Acinetobacter baumannii AbH12O-A2 (Prokaryotes > Bacteria > other Gammaproteobacteria > Acinetobacter)
Derived from the reference map by orthology, which does not show that the pathway is active here.
Class: Pathway map

This map presents a modular architecture of the biosynthesis pathways of twenty amino acids, which may be viewed as consisting of the core part and its extensions. The core part is the KEGG module for conversion of three-carbon compounds from glyceraldehyde-3P to pyruvate, together with the pathways around serine and glycine. This KEGG module is the most conserved one in the KEGG MODULE database and is found in almost all the completely sequenced genomes. The extensions are the pathways containing the reaction modules RM001, RM033, RM032, and RM002 for biosynthesis of branched-chain amino acids (left) and basic amino acids (bottom), and the pathways for biosynthesis of histidine and aromatic amino acids (top right). It is interesting to note that the so-called essential amino acids that cannot be synthesized in human and other organisms generally appear in these extensions. Furthermore, the bottom extension of basic amino acids appears to be most divergent containing multiple pathways for lysine biosynthesis and multiple gene sets for arginine biosynthesis.

Valine/isoleucine biosynthesis, pyruvate => valine / 2-oxobutanoate => isoleucine (module M00019, complete in this genome)
1. Pyruvate => (S)-2-Acetolactate. (S)-2-Acetolactate + CO2 <=> 2 Pyruvate (R00226, EC 2.2.1.6). Catalysed by acetolactate synthase I/II/III large subunit: LX00_02700, LX00_04815, LX00_09255, LX00_09295; acetolactate synthase I/III small subunit: LX00_02705.
2. (S)-2-Acetolactate <=> 3-Hydroxy-3-methyl-2-oxobutanoic acid (R05071, EC 1.1.1.86). Catalysed by ketol-acid reductoisomerase: LX00_02710.
3. 3-Hydroxy-3-methyl-2-oxobutanoic acid => (R)-2,3-Dihydroxy-3-methylbutanoate. (R)-2,3-Dihydroxy-3-methylbutanoate + NADP+ <=> 3-Hydroxy-3-methyl-2-oxobutanoic acid + NADPH + H+ (R04440, EC 1.1.1.86). Catalysed by ketol-acid reductoisomerase: LX00_02710.
  Alternative to steps 2-3: (S)-2-Acetolactate => (R)-2,3-Dihydroxy-3-methylbutanoate. (R)-2,3-Dihydroxy-3-methylbutanoate + NADP+ <=> (S)-2-Acetolactate + NADPH + H+ (R04439, EC 1.1.1.86). Catalysed by ketol-acid reductoisomerase: LX00_02710.
4. (R)-2,3-Dihydroxy-3-methylbutanoate => 3-Methyl-2-oxobutanoic acid. (R)-2,3-Dihydroxy-3-methylbutanoate <=> 3-Methyl-2-oxobutanoic acid + H2O (R04441, EC 4.2.1.9). Catalysed by dihydroxy-acid dehydratase: LX00_18625.
5. 3-Methyl-2-oxobutanoic acid <=> L-Valine. L-Valine + 2-Oxoglutarate <=> 3-Methyl-2-oxobutanoic acid + L-Glutamate (R01214, EC 2.6.1.42). Catalysed by branched-chain amino acid aminotransferase: LX00_15845.
6. New starting compound: 2-Oxobutanoate => (S)-2-Aceto-2-hydroxybutanoate. Pyruvate + 2-Oxobutanoate <=> (S)-2-Aceto-2-hydroxybutanoate + CO2 (R08648, EC 2.2.1.6). Catalysed by acetolactate synthase I/II/III large subunit: LX00_02700, LX00_04815, LX00_09255, LX00_09295; acetolactate synthase I/III small subunit: LX00_02705.
7. (S)-2-Aceto-2-hydroxybutanoate <=> (R)-3-Hydroxy-3-methyl-2-oxopentanoate (R05069, EC 1.1.1.86). Catalysed by ketol-acid reductoisomerase: LX00_02710.
8. (R)-3-Hydroxy-3-methyl-2-oxopentanoate => (R)-2,3-Dihydroxy-3-methylpentanoate. (R)-2,3-Dihydroxy-3-methylpentanoate + NADP+ <=> (R)-3-Hydroxy-3-methyl-2-oxopentanoate + NADPH + H+ (R05068, EC 1.1.1.86). Catalysed by ketol-acid reductoisomerase: LX00_02710.
9. (R)-2,3-Dihydroxy-3-methylpentanoate => (S)-3-Methyl-2-oxopentanoic acid. (R)-2,3-Dihydroxy-3-methylpentanoate <=> (S)-3-Methyl-2-oxopentanoic acid + H2O (R05070, EC 4.2.1.9). Catalysed by dihydroxy-acid dehydratase: LX00_18625.
10. (S)-3-Methyl-2-oxopentanoic acid <=> L-Isoleucine. L-Isoleucine + 2-Oxoglutarate <=> (S)-3-Methyl-2-oxopentanoic acid + L-Glutamate (R02199, EC 2.6.1.42). Catalysed by branched-chain amino acid aminotransferase: LX00_15845.

Lysine biosynthesis, succinyl-DAP pathway, aspartate => lysine (module M00016, complete in this genome)
1. L-Aspartate => 4-Phospho-L-aspartate. ATP + L-Aspartate <=> ADP + 4-Phospho-L-aspartate (R00480, EC 2.7.2.4). Catalysed by aspartate kinase: LX00_05655.
2. 4-Phospho-L-aspartate => L-Aspartate 4-semialdehyde. L-Aspartate 4-semialdehyde + Orthophosphate + NADP+ <=> 4-Phospho-L-aspartate + NADPH + H+ (R02291, EC 1.2.1.11). Catalysed by aspartate-semialdehyde dehydrogenase: LX00_02225.
3. L-Aspartate 4-semialdehyde => (2S,4S)-4-Hydroxy-2,3,4,5-tetrahydrodipicolinate. L-Aspartate 4-semialdehyde + Pyruvate <=> (2S,4S)-4-Hydroxy-2,3,4,5-tetrahydrodipicolinate + H2O (R10147, EC 4.3.3.7). Catalysed by 4-hydroxy-tetrahydrodipicolinate synthase: LX00_01170, LX00_04610, LX00_18455.
4. (2S,4S)-4-Hydroxy-2,3,4,5-tetrahydrodipicolinate => 2,3,4,5-Tetrahydrodipicolinate. 2,3,4,5-Tetrahydrodipicolinate + NAD+ + H2O <=> (2S,4S)-4-Hydroxy-2,3,4,5-tetrahydrodipicolinate + NADH + H+ (R04198, EC 1.17.1.8). Catalysed by 4-hydroxy-tetrahydrodipicolinate reductase: LX00_18565. Alternatively: 2,3,4,5-Tetrahydrodipicolinate + NADP+ + H2O <=> (2S,4S)-4-Hydroxy-2,3,4,5-tetrahydrodipicolinate + NADPH + H+ (R04199, EC 1.17.1.8). Catalysed by 4-hydroxy-tetrahydrodipicolinate reductase: LX00_18565.
5. 2,3,4,5-Tetrahydrodipicolinate => N-Succinyl-2-L-amino-6-oxoheptanedioate. Succinyl-CoA + 2,3,4,5-Tetrahydrodipicolinate + H2O <=> CoA + N-Succinyl-2-L-amino-6-oxoheptanedioate (R04365, EC 2.3.1.117). Catalysed by 2,3,4,5-tetrahydropyridine-2,6-dicarboxylate N-succinyltransferase: dapD (LX00_13815).
6. N-Succinyl-2-L-amino-6-oxoheptanedioate => N-Succinyl-LL-2,6-diaminoheptanedioate. N-Succinyl-LL-2,6-diaminoheptanedioate + 2-Oxoglutarate <=> N-Succinyl-2-L-amino-6-oxoheptanedioate + L-Glutamate (R04475, EC 2.6.1.17). Catalysed by acetylornithine/N-succinyldiaminopimelate aminotransferase: LX00_10380; N-succinyldiaminopimelate aminotransferase: LX00_07480.
7. N-Succinyl-LL-2,6-diaminoheptanedioate => LL-2,6-Diaminoheptanedioate. N-Succinyl-LL-2,6-diaminoheptanedioate + H2O <=> Succinate + LL-2,6-Diaminoheptanedioate (R02734, EC 3.5.1.18). Catalysed by succinyl-diaminopimelate desuccinylase: LX00_15365.
8. LL-2,6-Diaminoheptanedioate <=> meso-2,6-Diaminoheptanedioate (R02735, EC 5.1.1.7). Catalysed by diaminopimelate epimerase: dapF (LX00_14110).
9. meso-2,6-Diaminoheptanedioate => L-Lysine. meso-2,6-Diaminoheptanedioate <=> L-Lysine + CO2 (R00451, EC 4.1.1.20). Catalysed by diaminopimelate decarboxylase: LX00_14115.

Shikimate pathway, phosphoenolpyruvate + erythrose-4P => chorismate (module M00022, complete in this genome)
1. Phosphoenolpyruvate + D-Erythrose 4-phosphate => 2-Dehydro-3-deoxy-D-arabino-heptonate 7-phosphate. Phosphoenolpyruvate + D-Erythrose 4-phosphate + H2O <=> 2-Dehydro-3-deoxy-D-arabino-heptonate 7-phosphate + Orthophosphate (R01826, EC 2.5.1.54). Catalysed by 3-deoxy-7-phosphoheptulonate synthase: LX00_08405, LX00_10210.
2. 2-Dehydro-3-deoxy-D-arabino-heptonate 7-phosphate => 3-Dehydroquinate. 2-Dehydro-3-deoxy-D-arabino-heptonate 7-phosphate <=> 3-Dehydroquinate + Orthophosphate (R03083, EC 4.2.3.4). Catalysed by 3-dehydroquinate synthase: LX00_17110.
3. 3-Dehydroquinate => 3-Dehydroshikimate. 3-Dehydroquinate <=> 3-Dehydroshikimate + H2O (R03084, EC 4.2.1.10). Catalysed by 3-dehydroquinate dehydratase I: LX00_10090; 3-dehydroquinate dehydratase II: LX00_11050.
4. 3-Dehydroshikimate => Shikimate. Shikimate + NADP+ <=> 3-Dehydroshikimate + NADPH + H+ (R02413, EC 1.1.1.25). Catalysed by shikimate dehydrogenase: LX00_16700.
5. Shikimate => Shikimate 3-phosphate. ATP + Shikimate <=> ADP + Shikimate 3-phosphate (R02412, EC 2.7.1.71). Catalysed by shikimate kinase: aroK (LX00_17115).
6. Shikimate 3-phosphate => 5-O-(1-Carboxyvinyl)-3-phosphoshikimate. Phosphoenolpyruvate + Shikimate 3-phosphate <=> Orthophosphate + 5-O-(1-Carboxyvinyl)-3-phosphoshikimate (R03460, EC 2.5.1.19). Catalysed by cyclohexadieny/prephenate dehydrogenase / 3-phosphoshikimate 1-carboxyvinyltransferase: LX00_12305.
7. 5-O-(1-Carboxyvinyl)-3-phosphoshikimate => Chorismate. 5-O-(1-Carboxyvinyl)-3-phosphoshikimate <=> Chorismate + Orthophosphate (R01714, EC 4.2.3.5). Catalysed by chorismate synthase: LX00_08605.

Tryptophan biosynthesis, chorismate => tryptophan (module M00023, complete in this genome)
1. Chorismate => Anthranilate. Chorismate + Ammonia <=> Anthranilate + Pyruvate + H2O (R00985, EC 4.1.3.27). Catalysed by anthranilate synthase component I: LX00_01455; anthranilate synthase component II: LX00_12990. Alternatively: Chorismate + L-Glutamine <=> Anthranilate + Pyruvate + L-Glutamate (R00986, EC 4.1.3.27). Catalysed by anthranilate synthase component I: LX00_01455; anthranilate synthase component II: LX00_12990.
2. Anthranilate => N-(5-Phospho-D-ribosyl)anthranilate. N-(5-Phospho-D-ribosyl)anthranilate + Diphosphate <=> Anthranilate + 5-Phospho-alpha-D-ribose 1-diphosphate (R01073, EC 2.4.2.18). Catalysed by anthranilate phosphoribosyltransferase: trpD (LX00_13005).
3. N-(5-Phospho-D-ribosyl)anthranilate <=> 1-(2-Carboxyphenylamino)-1-deoxy-D-ribulose 5-phosphate (R03509, EC 5.3.1.24). Catalysed by phosphoribosylanthranilate isomerase: LX00_15690.
4. 1-(2-Carboxyphenylamino)-1-deoxy-D-ribulose 5-phosphate => Indoleglycerol phosphate. 1-(2-Carboxyphenylamino)-1-deoxy-D-ribulose 5-phosphate <=> Indoleglycerol phosphate + CO2 + H2O (R03508, EC 4.1.1.48). Catalysed by indole-3-glycerol phosphate synthase: LX00_13010.
5. Indoleglycerol phosphate => L-Tryptophan. L-Serine + Indoleglycerol phosphate <=> L-Tryptophan + D-Glyceraldehyde 3-phosphate + H2O (R02722, EC 4.2.1.20). Catalysed by tryptophan synthase alpha chain: LX00_15660; tryptophan synthase beta chain: LX00_08595, LX00_15685.

Threonine biosynthesis, aspartate => homoserine => threonine (module M00018, complete in this genome)
1. L-Aspartate => 4-Phospho-L-aspartate. Reaction R00480 (LX00_05655), as in step 1 of module M00016.
2. 4-Phospho-L-aspartate => L-Aspartate 4-semialdehyde. Reaction R02291 (LX00_02225), as in step 2 of module M00016.
3. L-Aspartate 4-semialdehyde => L-Homoserine. L-Homoserine + NAD+ <=> L-Aspartate 4-semialdehyde + NADH + H+ (R01773, EC 1.1.1.3). Catalysed by homoserine dehydrogenase: LX00_01290, LX00_08685. Alternatively: L-Homoserine + NADP+ <=> L-Aspartate 4-semialdehyde + NADPH + H+ (R01775, EC 1.1.1.3). Catalysed by homoserine dehydrogenase: LX00_01290, LX00_08685.
4. L-Homoserine => O-Phospho-L-homoserine. ATP + L-Homoserine <=> ADP + O-Phospho-L-homoserine (R01771, EC 2.7.1.39). Catalysed by homoserine kinase type II: LX00_17400.
5. O-Phospho-L-homoserine => L-Threonine. O-Phospho-L-homoserine + H2O <=> L-Threonine + Orthophosphate (R01466, EC 4.2.3.1). Catalysed by threonine synthase: LX00_01285.

Ornithine biosynthesis, glutamate => ornithine (module M00028, complete in this genome)
1. L-Glutamate => N-Acetyl-L-glutamate. Acetyl-CoA + L-Glutamate <=> CoA + N-Acetyl-L-glutamate (R00259, EC 2.3.1.1). Catalysed by glutamate N-acetyltransferase / amino-acid N-acetyltransferase: argJ (LX00_03255); amino-acid N-acetyltransferase: LX00_00345.
2. N-Acetyl-L-glutamate => N-Acetyl-L-glutamate 5-phosphate. ATP + N-Acetyl-L-glutamate <=> ADP + N-Acetyl-L-glutamate 5-phosphate (R02649, EC 2.7.2.8). Catalysed by acetylglutamate kinase: LX00_04430.
3. N-Acetyl-L-glutamate 5-phosphate => N-Acetyl-L-glutamate 5-semialdehyde. N-Acetyl-L-glutamate 5-semialdehyde + Orthophosphate + NADP+ <=> N-Acetyl-L-glutamate 5-phosphate + NADPH + H+ (R03443, EC 1.2.1.38). Catalysed by N-acetyl-gamma-glutamyl-phosphate reductase: LX00_10235.
4. N-Acetyl-L-glutamate 5-semialdehyde => N-Acetylornithine. N-Acetylornithine + 2-Oxoglutarate <=> N-Acetyl-L-glutamate 5-semialdehyde + L-Glutamate (R02283, EC 2.6.1.11). Catalysed by acetylornithine/N-succinyldiaminopimelate aminotransferase: LX00_10380.
5. N-Acetylornithine => L-Ornithine. N-Acetylornithine + L-Glutamate <=> L-Ornithine + N-Acetyl-L-glutamate (R02282, EC 2.3.1.35). Catalysed by glutamate N-acetyltransferase / amino-acid N-acetyltransferase: argJ.

Pentose phosphate pathway, non-oxidative phase, fructose-6P => ribose-5P (module M00007, complete in this genome)
1. D-Fructose 6-phosphate + D-Glyceraldehyde 3-phosphate <=> D-Erythrose 4-phosphate + D-Xylulose 5-phosphate (R01067, EC 2.2.1.1). Catalysed by transketolase: LX00_04875, LX00_04880, LX00_07770.
2. D-Erythrose 4-phosphate + D-Fructose 6-phosphate <=> Sedoheptulose 7-phosphate + D-Glyceraldehyde 3-phosphate. Sedoheptulose 7-phosphate + D-Glyceraldehyde 3-phosphate <=> D-Erythrose 4-phosphate + D-Fructose 6-phosphate (R08575, EC 2.2.1.2). Catalysed by transaldolase: LX00_11185.
3. Sedoheptulose 7-phosphate + D-Glyceraldehyde 3-phosphate <=> D-Ribose 5-phosphate + D-Xylulose 5-phosphate (R01641, EC 2.2.1.1). Catalysed by transketolase: LX00_04875, LX00_04880, LX00_07770.
4. D-Xylulose 5-phosphate <=> D-Ribulose 5-phosphate. D-Ribulose 5-phosphate <=> D-Xylulose 5-phosphate (R01529, EC 5.1.3.1). Catalysed by ribulose-phosphate 3-epimerase: LX00_03215.
5. D-Ribulose 5-phosphate <=> D-Ribose 5-phosphate. D-Ribose 5-phosphate <=> D-Ribulose 5-phosphate (R01056, EC 5.3.1.6). Catalysed by ribose 5-phosphate isomerase A: LX00_10250.

Serine biosynthesis, glycerate-3P => serine (module M00020, complete in this genome)
1. 3-Phospho-D-glycerate <=> 3-Phosphonooxypyruvate. 3-Phospho-D-glycerate + NAD+ <=> 3-Phosphonooxypyruvate + NADH + H+ (R01513, EC 1.1.1.95). Catalysed by D-3-phosphoglycerate dehydrogenase / 2-oxoglutarate reductase: LX00_16930.
2. 3-Phosphonooxypyruvate <=> O-Phospho-L-serine. O-Phospho-L-serine + 2-Oxoglutarate <=> 3-Phosphonooxypyruvate + L-Glutamate (R04173, EC 2.6.1.52). Catalysed by phosphoserine aminotransferase: LX00_14040.
3. O-Phospho-L-serine => L-Serine. O-Phospho-L-serine + H2O <=> L-Serine + Orthophosphate (R00582, EC 3.1.3.3). Catalysed by phosphoserine phosphatase: LX00_18295.

Phenylalanine biosynthesis, chorismate => phenylpyruvate => phenylalanine (module M00024, complete in this genome)
1. Chorismate <=> Prephenate (R01715, EC 5.4.99.5). Catalysed by chorismate mutase: LX00_11320; chorismate mutase / prephenate dehydratase: LX00_12310.
2. Prephenate => Phenylpyruvate. Prephenate <=> Phenylpyruvate + H2O + CO2 (R01373, EC 4.2.1.51). Catalysed by chorismate mutase / prephenate dehydratase: LX00_12310.
3. Phenylpyruvate => L-Phenylalanine. L-Phenylalanine + 2-Oxoglutarate <=> Phenylpyruvate + L-Glutamate (R00694, EC 2.6.1.1, 2.6.1.57, 2.6.1.9). Catalysed by aspartate aminotransferase: LX00_13670; histidinol-phosphate aminotransferase: LX00_03135; aromatic-amino-acid transaminase: LX00_00565.

Tyrosine biosynthesis, chorismate => arogenate => tyrosine (module M00040, complete in this genome)
1. Chorismate => Prephenate. Reaction R01715 (LX00_11320, LX00_12310), as in step 1 of module M00024.
2. Prephenate => L-Arogenate. Oxaloacetate + L-Arogenate <=> L-Aspartate + Prephenate (R01731, EC 2.6.1.57). Catalysed by aromatic-amino-acid transaminase: LX00_00565.
3. L-Arogenate => L-Tyrosine. L-Arogenate + NAD+ <=> L-Tyrosine + CO2 + NADH + H+ (R00732, EC 1.3.1.43). Catalysed by cyclohexadieny/prephenate dehydrogenase / 3-phosphoshikimate 1-carboxyvinyltransferase: LX00_12305.

Citrate cycle, first carbon oxidation, oxaloacetate => 2-oxoglutarate (module M00010, complete in this genome)
1. Oxaloacetate + Acetyl-CoA => Citrate. Citrate + CoA <=> Acetyl-CoA + H2O + Oxaloacetate (R00351, EC 2.3.3.1, 2.3.3.5). Catalysed by citrate synthase: gltA (LX00_14550); 2-methylcitrate synthase: LX00_00580.
2. Citrate => Isocitrate. Citrate <=> cis-Aconitate + H2O (R01325, EC 4.2.1.3). Catalysed by aconitate hydratase: LX00_02755; aconitate hydratase 2 / 2-methylisocitrate dehydratase: LX00_11520. Then: Isocitrate <=> cis-Aconitate + H2O (R01900, EC 4.2.1.3). Catalysed by aconitate hydratase: LX00_02755; aconitate hydratase 2 / 2-methylisocitrate dehydratase: LX00_11520. Alternatively: Citrate <=> Isocitrate (R01324, EC 4.2.1.3). Catalysed by aconitate hydratase: LX00_02755; aconitate hydratase 2 / 2-methylisocitrate dehydratase: LX00_11520.
3. Isocitrate => 2-Oxoglutarate. Isocitrate + NADP+ <=> Oxalosuccinate + NADPH + H+ (R01899, EC 1.1.1.42). Catalysed by isocitrate dehydrogenase: LX00_13515, LX00_13525. Then: Oxalosuccinate <=> 2-Oxoglutarate + CO2 (R00268, EC 1.1.1.42). Catalysed by isocitrate dehydrogenase: LX00_13515, LX00_13525. Alternatively: Isocitrate + NADP+ <=> 2-Oxoglutarate + CO2 + NADPH + H+ (R00267, EC 1.1.1.42). Catalysed by isocitrate dehydrogenase: LX00_13515, LX00_13525.

Proline biosynthesis, glutamate => proline (module M00015, complete in this genome)
1. L-Glutamate => L-Glutamyl 5-phosphate. ATP + L-Glutamate <=> ADP + L-Glutamyl 5-phosphate (R00239, EC 2.7.2.11). Catalysed by glutamate 5-kinase: LX00_13615.
2. L-Glutamyl 5-phosphate => L-Glutamate 5-semialdehyde. L-Glutamate 5-semialdehyde + Orthophosphate + NADP+ <=> L-Glutamyl 5-phosphate + NADPH + H+ (R03313, EC 1.2.1.41). Catalysed by glutamate-5-semialdehyde dehydrogenase: LX00_02540.
3. L-Glutamate 5-semialdehyde => (S)-1-Pyrroline-5-carboxylate. L-Glutamate 5-semialdehyde <=> (S)-1-Pyrroline-5-carboxylate + H2O (R03314). Non-enzymatic.
4. (S)-1-Pyrroline-5-carboxylate => L-Proline. L-Proline + NADP+ <=> (S)-1-Pyrroline-5-carboxylate + NADPH + H+ (R01251, EC 1.5.1.2). Catalysed by pyrroline-5-carboxylate reductase: LX00_03010, LX00_05995.

Arginine biosynthesis, ornithine => arginine (module M00844, complete in this genome)
1. Carbamoyl phosphate + L-Ornithine => L-Citrulline. Carbamoyl phosphate + L-Ornithine <=> Orthophosphate + L-Citrulline (R01398, EC 2.1.3.3). Catalysed by ornithine carbamoyltransferase: LX00_10895.
2. L-Citrulline + L-Aspartate => N-(L-Arginino)succinate. ATP + L-Citrulline + L-Aspartate <=> AMP + Diphosphate + N-(L-Arginino)succinate (R01954, EC 6.3.4.5). Catalysed by argininosuccinate synthase: LX00_05395.
3. N-(L-Arginino)succinate => L-Arginine + Fumarate. N-(L-Arginino)succinate <=> Fumarate + L-Arginine (R01086, EC 4.3.2.1). Catalysed by argininosuccinate lyase: LX00_01385.

Cysteine biosynthesis, serine => cysteine (module M00021, complete in this genome)
1. L-Serine => O-Acetyl-L-serine. L-Serine + Acetyl-CoA <=> O-Acetyl-L-serine + CoA (R00586, EC 2.3.1.30). Catalysed by serine O-acetyltransferase: LX00_07150, LX00_07430.
2. O-Acetyl-L-serine + Hydrogen sulfide => L-Cysteine. O-Acetyl-L-serine + Hydrogen sulfide <=> L-Cysteine + Acetate (R00897, EC 2.5.1.47). Catalysed by cysteine synthase: LX00_01050.

Methionine biosynthesis, aspartate => homoserine => methionine (module M00017, partly present)
1. L-Aspartate => 4-Phospho-L-aspartate. Reaction R00480 (LX00_05655), as in step 1 of module M00016.
2. 4-Phospho-L-aspartate => L-Aspartate 4-semialdehyde. Reaction R02291 (LX00_02225), as in step 2 of module M00016.
3. L-Aspartate 4-semialdehyde => L-Homoserine. Reaction R01773 (LX00_01290, LX00_08685), as in step 3 of module M00018. Alternatively: Reaction R01775 (LX00_01290, LX00_08685), as in step 3 of module M00018.
4. L-Homoserine => O-Succinyl-L-homoserine. Succinyl-CoA + L-Homoserine <=> CoA + O-Succinyl-L-homoserine (R01777, EC 2.3.1.46). Catalysed by homoserine O-acetyltransferase/O-succinyltransferase: LX00_02450.
5. O-Succinyl-L-homoserine => L-Cystathionine. Reaction R03260. No gene is listed for this step.
6. From the product of step 3: L-Homoserine => O-Phospho-L-homoserine. Reaction R01771 (LX00_17400), as in step 4 of module M00018.
7. O-Phospho-L-homoserine => L-Cystathionine. Reaction R13363. No gene is listed for this step.
8. L-Cystathionine => L-Homocysteine. L-Cystathionine + H2O <=> L-Homocysteine + Ammonia + Pyruvate (R01286, EC 4.4.1.13). Catalysed by cysteine-S-conjugate beta-lyase: LX00_16560.
9. L-Homocysteine => L-Methionine. 5-Methyltetrahydrofolate + L-Homocysteine <=> Tetrahydrofolate + L-Methionine (R00946, EC 2.1.1.13). Catalysed by 5-methyltetrahydrofolate--homocysteine methyltransferase: LX00_04885. Alternatively: 5-Methyltetrahydropteroyltri-L-glutamate + L-Homocysteine <=> Tetrahydropteroyltri-L-glutamate + L-Methionine (R04405, EC 2.1.1.14). Catalysed by 5-methyltetrahydropteroyltriglutamate--homocysteine methyltransferase: LX00_03370.

Histidine biosynthesis, PRPP => histidine (module M00026, partly present)
1. 5-Phospho-alpha-D-ribose 1-diphosphate => 1-(5-Phospho-D-ribosyl)-ATP. 1-(5-Phospho-D-ribosyl)-ATP + Diphosphate <=> ATP + 5-Phospho-alpha-D-ribose 1-diphosphate (R01071, EC 2.4.2.17). Catalysed by ATP phosphoribosyltransferase: hisG (LX00_03125); ATP phosphoribosyltransferase regulatory subunit: LX00_05670.
2. 1-(5-Phospho-D-ribosyl)-ATP => Phosphoribosyl-AMP. 1-(5-Phospho-D-ribosyl)-ATP + H2O <=> Phosphoribosyl-AMP + Diphosphate (R04035, EC 3.6.1.31). Catalysed by phosphoribosyl-AMP cyclohydrolase / phosphoribosyl-ATP pyrophosphohydrolase: LX00_01830.
3. Phosphoribosyl-AMP => 5-(5-Phospho-D-ribosylaminoformimino)-1-(5-phosphoribosyl)-imidazole-4-carboxamide. Phosphoribosyl-AMP + H2O <=> 5-(5-Phospho-D-ribosylaminoformimino)-1-(5-phosphoribosyl)-imidazole-4-carboxamide (R04037, EC 3.5.4.19). Catalysed by phosphoribosyl-AMP cyclohydrolase / phosphoribosyl-ATP pyrophosphohydrolase: LX00_01830.
4. 5-(5-Phospho-D-ribosylaminoformimino)-1-(5-phosphoribosyl)-imidazole-4-carboxamide <=> N-(5'-Phospho-D-1'-ribulosylformimino)-5-amino-1-(5''-phospho-D-ribosyl)-4-imidazolecarboxamide (R04640, EC 5.3.1.16). Catalysed by phosphoribosylformimino-5-aminoimidazole carboxamide ribotide isomerase: LX00_17370.
5. N-(5'-Phospho-D-1'-ribulosylformimino)-5-amino-1-(5''-phospho-D-ribosyl)-4-imidazolecarboxamide => D-erythro-1-(Imidazol-4-yl)glycerol 3-phosphate. N-(5'-Phospho-D-1'-ribulosylformimino)-5-amino-1-(5''-phospho-D-ribosyl)-4-imidazolecarboxamide + L-Glutamine <=> D-erythro-1-(Imidazol-4-yl)glycerol 3-phosphate + 1-(5'-Phosphoribosyl)-5-amino-4-imidazolecarboxamide + L-Glutamate (R04558, EC 4.3.2.10). Catalysed by imidazole glycerol-phosphate synthase subunit HisF: LX00_17405; imidazole glycerol-phosphate synthase subunit HisH: LX00_17355.
6. D-erythro-1-(Imidazol-4-yl)glycerol 3-phosphate => 3-(Imidazol-4-yl)-2-oxopropyl phosphate. Reaction R03457. No gene is listed for this step.
7. 3-(Imidazol-4-yl)-2-oxopropyl phosphate => L-Histidinol phosphate. L-Histidinol phosphate + 2-Oxoglutarate <=> 3-(Imidazol-4-yl)-2-oxopropyl phosphate + L-Glutamate (R03243, EC 2.6.1.9). Catalysed by histidinol-phosphate aminotransferase: LX00_03135.
8. L-Histidinol phosphate => L-Histidinol. L-Histidinol phosphate + H2O <=> L-Histidinol + Orthophosphate (R03013, EC 3.1.3.15). Catalysed by histidinol-phosphatase: LX00_09280.
9. L-Histidinol => L-Histidinal. L-Histidinol + NAD+ <=> L-Histidinal + NADH + H+ (R03012, EC 1.1.1.23). Catalysed by histidinol dehydrogenase: LX00_03130.
10. L-Histidinal => L-Histidine. L-Histidinal + H2O + NAD+ <=> L-Histidine + NADH + H+ (R01163, EC 1.1.1.23). Catalysed by histidinol dehydrogenase: LX00_03130.

Glycolysis, core module involving three-carbon compounds (module M00002, partly present)
1. Glycerone phosphate <=> D-Glyceraldehyde 3-phosphate. D-Glyceraldehyde 3-phosphate <=> Glycerone phosphate (R01015, EC 5.3.1.1). Catalysed by triosephosphate isomerase (TIM): LX00_01740.
2. D-Glyceraldehyde 3-phosphate <=> 3-Phospho-D-glyceroyl phosphate. D-Glyceraldehyde 3-phosphate + Orthophosphate + NAD+ <=> 3-Phospho-D-glyceroyl phosphate + NADH + H+ (R01061, EC 1.2.1.12). Catalysed by glyceraldehyde 3-phosphate dehydrogenase (phosphorylating): LX00_05665, LX00_13635.
3. 3-Phospho-D-glyceroyl phosphate <=> 3-Phospho-D-glycerate. ATP + 3-Phospho-D-glycerate <=> ADP + 3-Phospho-D-glyceroyl phosphate (R01512, EC 2.7.2.3). Catalysed by phosphoglycerate kinase: LX00_07895.
4. 3-Phospho-D-glycerate <=> 2-Phospho-D-glycerate. 2-Phospho-D-glycerate <=> 3-Phospho-D-glycerate (R01518, EC 5.4.2.12). Catalysed by 2,3-bisphosphoglycerate-independent phosphoglycerate mutase: LX00_01255.
5. 2-Phospho-D-glycerate <=> Phosphoenolpyruvate. 2-Phospho-D-glycerate <=> Phosphoenolpyruvate + H2O (R00658, EC 4.2.1.11). Catalysed by enolase 1/2/3: eno (LX00_10155).
6. Phosphoenolpyruvate => Pyruvate. Reaction R00200. No gene is listed for this step.

Tyrosine biosynthesis, chorismate => HPP => tyrosine (module M00025, partly present)
1. Chorismate => Prephenate. Reaction R01715 (LX00_11320, LX00_12310), as in step 1 of module M00024.
2. Prephenate => 3-(4-Hydroxyphenyl)pyruvate. Prephenate + NAD+ <=> 3-(4-Hydroxyphenyl)pyruvate + CO2 + NADH + H+ (R01728, EC 1.3.1.12). Catalysed by cyclohexadieny/prephenate dehydrogenase / 3-phosphoshikimate 1-carboxyvinyltransferase: LX00_12305.
3. 3-(4-Hydroxyphenyl)pyruvate => L-Tyrosine. L-Tyrosine + 2-Oxoglutarate <=> 3-(4-Hydroxyphenyl)pyruvate + L-Glutamate (R00734, EC 2.6.1.1, 2.6.1.57, 2.6.1.9). Catalysed by aspartate aminotransferase: LX00_13670; histidinol-phosphate aminotransferase: LX00_03135; aromatic-amino-acid transaminase: LX00_00565.

Isoleucine biosynthesis, pyruvate => 2-oxobutanoate (module M00535, partly present)
1. Pyruvate => (R)-2-Methylmalate. Reaction R07399. No gene is listed for this step.
2. (R)-2-Methylmalate => 2-Methylmaleate. (R)-2-Methylmalate <=> 2-Methylmaleate + H2O (R03896, EC 4.2.1.35). Catalysed by 3-isopropylmalate/(R)-2-methylmalate dehydratase large subunit: LX00_02165; 3-isopropylmalate/(R)-2-methylmalate dehydratase small subunit: LX00_02170.
3. 2-Methylmaleate => D-erythro-3-Methylmalate. 2-Methylmaleate + H2O <=> D-erythro-3-Methylmalate (R03898, EC 4.2.1.35). Catalysed by 3-isopropylmalate/(R)-2-methylmalate dehydratase large subunit: LX00_02165; 3-isopropylmalate/(R)-2-methylmalate dehydratase small subunit: LX00_02170.
4. D-erythro-3-Methylmalate => 2-Oxobutanoate. 2-Oxobutanoate + CO2 + NADH + H+ <=> D-erythro-3-Methylmalate + NAD+ (R00994, EC 1.1.1.85). Catalysed by 3-isopropylmalate dehydrogenase: LX00_02180.

Further reactions
  L-Threonine => 2-Oxobutanoate. L-Threonine <=> 2-Oxobutanoate + Ammonia (R00996, EC 4.3.1.19). Catalysed by threonine dehydratase: LX00_10255, LX00_15260.
  L-Methionine => S-Adenosyl-L-methionine. Orthophosphate + Diphosphate + S-Adenosyl-L-methionine <=> ATP + L-Methionine + H2O (R00177, EC 2.5.1.6). Catalysed by S-adenosylmethionine synthetase: LX00_07765.
  S-Adenosyl-L-homocysteine => S-Ribosyl-L-homocysteine. S-Adenosyl-L-homocysteine + H2O <=> S-Ribosyl-L-homocysteine + Adenine (R00194, EC 3.2.2.9). Catalysed by adenosylhomocysteine nucleosidase: LX00_00310, LX00_03635.
  D-Fructose 1,6-bisphosphate <=> D-Glyceraldehyde 3-phosphate. D-Fructose 1,6-bisphosphate <=> Glycerone phosphate + D-Glyceraldehyde 3-phosphate (R01068, EC 4.1.2.13). Catalysed by fructose-bisphosphate aldolase, class II: LX00_07905.
  L-Arogenate => L-Phenylalanine. L-Arogenate <=> L-Phenylalanine + H2O + CO2 (R00691, EC 4.2.1.51). Catalysed by chorismate mutase / prephenate dehydratase: LX00_12310.
  D-Ribose 5-phosphate => 5-Phospho-alpha-D-ribose 1-diphosphate. ATP + D-Ribose 5-phosphate <=> AMP + 5-Phospho-alpha-D-ribose 1-diphosphate (R01049, EC 2.7.6.1). Catalysed by ribose-phosphate pyrophosphokinase: LX00_03870, LX00_09605.
  L-Aspartate 4-semialdehyde => L-2,4-Diaminobutanoate. L-Glutamate + L-Aspartate 4-semialdehyde <=> 2-Oxoglutarate + L-2,4-Diaminobutanoate (R06977, EC 2.6.1.76). Catalysed by diaminobutyrate-2-oxoglutarate transaminase: LX00_13395.
  3-Methyl-2-oxobutanoic acid => alpha-Isopropylmalate. alpha-Isopropylmalate + CoA <=> Acetyl-CoA + 3-Methyl-2-oxobutanoic acid + H2O (R01213, EC 2.3.3.13). Catalysed by 2-isopropylmalate synthase: LX00_02455.
  alpha-Isopropylmalate => (2R,3S)-3-Isopropylmalate. (2R,3S)-3-Isopropylmalate <=> alpha-Isopropylmalate (R10170, EC 4.2.1.33). Catalysed by 3-isopropylmalate/(R)-2-methylmalate dehydratase large subunit: LX00_02165; 3-isopropylmalate/(R)-2-methylmalate dehydratase small subunit: LX00_02170.
  (2R,3S)-3-Isopropylmalate => 4-Methyl-2-oxopentanoate. (2R,3S)-3-Isopropylmalate + NAD+ <=> 4-Methyl-2-oxopentanoate + CO2 + NADH + H+ (R10052, EC 1.1.1.85). Catalysed by 3-isopropylmalate dehydrogenase: LX00_02180.
  L-Aspartate <=> Oxaloacetate. L-Aspartate + 2-Oxoglutarate <=> Oxaloacetate + L-Glutamate (R00355, EC 2.6.1.1). Catalysed by aspartate aminotransferase: LX00_13670.
  L-Aspartate => L-Alanine. L-Aspartate <=> L-Alanine + CO2 (R00397, EC 4.1.1.12). Catalysed by aspartate 4-decarboxylase: LX00_11905.
  L-Glutamate => L-Glutamine. ATP + L-Glutamate + Ammonia <=> ADP + Orthophosphate + L-Glutamine (R00253, EC 6.3.1.2). Catalysed by glutamine synthetase: glnA (LX00_12695).
  L-Glutamine => L-Glutamate. 2 L-Glutamate + NADP+ <=> L-Glutamine + 2-Oxoglutarate + NADPH + H+ (R00114, EC 1.4.1.13). Catalysed by glutamate synthase (NADPH) large chain: gltB (LX00_17100); glutamate synthase (NADPH) small chain: LX00_17095.
  Glycine <=> L-Serine. 5,10-Methylenetetrahydrofolate + Glycine + H2O <=> Tetrahydrofolate + L-Serine (R00945, EC 2.1.2.1). Catalysed by glycine hydroxymethyltransferase: glyA (LX00_12470).
  L-Serine => Pyruvate. L-Serine <=> Pyruvate + Ammonia (R00220, EC 4.3.1.17, 4.3.1.19). Catalysed by L-serine dehydratase: LX00_06600; threonine dehydratase: LX00_10255, LX00_15260.
  2-Oxoglutarate <=> L-Glutamate. L-Alanine + 2-Oxoglutarate <=> Pyruvate + L-Glutamate (R00258, EC 2.6.1.2). Catalysed by alanine-synthesizing transaminase: LX00_07455.
  (S)-1-Pyrroline-5-carboxylate => L-Proline. L-Proline + NAD+ <=> (S)-1-Pyrroline-5-carboxylate + NADH + H+ (R01248, EC 1.5.1.2). Catalysed by pyrroline-5-carboxylate reductase: LX00_03010, LX00_05995.
  O-Phospho-L-serine => L-Cysteine. O-Phospho-L-serine + Hydrogen sulfide <=> L-Cysteine + Orthophosphate (R07274, EC 2.5.1.47). Catalysed by cysteine synthase: LX00_01050.
  O-Acetyl-L-serine => S-Sulfo-L-cysteine. O-Acetyl-L-serine + Thiosulfate <=> S-Sulfo-L-cysteine + Acetate (R03132, EC 2.5.1.144). Catalysed by S-sulfo-L-cysteine synthase (O-acetyl-L-serine-dependent): LX00_02845.
  L-Histidinol => L-Histidine. L-Histidinol + 2 NAD+ + H2O <=> L-Histidine + 2 NADH + 2 H+ (R01158, EC 1.1.1.23). Catalysed by histidinol dehydrogenase: LX00_03130.
  L-Leucine <=> 4-Methyl-2-oxopentanoate. L-Leucine + 2-Oxoglutarate <=> 4-Methyl-2-oxopentanoate + L-Glutamate (R01090, EC 2.6.1.42). Catalysed by branched-chain amino acid aminotransferase: LX00_15845.

Modules complete in this genome
  Valine/isoleucine biosynthesis, pyruvate => valine / 2-oxobutanoate => isoleucine (M00019)
  Serine biosynthesis, glycerate-3P => serine (M00020)
  Cysteine biosynthesis, serine => cysteine (M00021)
  Shikimate pathway, phosphoenolpyruvate + erythrose-4P => chorismate (M00022)
  Tryptophan biosynthesis, chorismate => tryptophan (M00023)
  Phenylalanine biosynthesis, chorismate => phenylpyruvate => phenylalanine (M00024)
  Ornithine biosynthesis, glutamate => ornithine (M00028)
  Tyrosine biosynthesis, chorismate => arogenate => tyrosine (M00040)
  Citrate cycle, first carbon oxidation, oxaloacetate => 2-oxoglutarate (M00010)
  PRPP biosynthesis, ribose-5P => PRPP (M00005)
  Pentose phosphate pathway, non-oxidative phase, fructose-6P => ribose-5P (M00007)
  Proline biosynthesis, glutamate => proline (M00015)
  Lysine biosynthesis, succinyl-DAP pathway, aspartate => lysine (M00016)
  Threonine biosynthesis, aspartate => homoserine => threonine (M00018)
  Isoleucine biosynthesis, threonine => 2-oxobutanoate => isoleucine (M00570)
  Leucine biosynthesis, 2-oxoisovalerate => 2-oxoisocaproate (M00432)
  Arginine biosynthesis, ornithine => arginine (M00844)
